One subsystem of ModelinRefCondition_sqdg160_c (bgoli/cbmpy-dev), a genome-scale metabolic model of an organism or community that the file does not name: 22 reactions.
The model file names no subsystems; reactions are grouped by the subsystem or pathway that their identifiers have in BiGG, VMH, KEGG or MetaCyc, so a group may be only a fragment of its pathway.

- ATP + D-Glucose => ADP + H+ + D-Glucose 6-phosphate in the cytosol. Glucokinase, no gene assigned.
- D-Glycerate 2-phosphate <=> H2O + Phosphoenolpyruvate in the cytosol. enolase (EC 4.2.1.11), no gene assigned.
- ADP + H+ + Phosphoenolpyruvate => ATP + Pyruvate in the cytosol. pyruvate kinase (EC 2.7.1.40), no gene assigned.
- NAD+ + CoA + Pyruvate => NADH + CO2 + Acetyl-CoA in the cytosol. pyruvate dehydrogenase (EC 1.2.1, 1.2.1.51, 1.2.4.1), no gene assigned.
- ATP + H2O + Pyruvate => 2 H+ + Phosphate + AMP + Phosphoenolpyruvate in the cytosol. phosphoenolpyruvate synthase (EC 2.7.9.2), no gene assigned.
- CoA + Pyruvate + 2 Oxidized ferredoxin => H+ + CO2 + Acetyl-CoA + 2 Reduced ferredoxin in the cytosol. Pyruvate-ferredoxin oxidoreductase (EC 1.2.7.1, 1.2.7.11), no gene assigned.
- D-Glycerate 2-phosphate <=> 3-Phospho-D-glycerate in the cytosol. phosphoglycerate mutase (EC 5.4.2.1, 5.4.2.11, 5.4.2.12), no gene assigned.
- ATP + 3-Phospho-D-glycerate <=> ADP + 3-Phospho-D-glyceroyl phosphate in the cytosol. phosphoglycerate kinase (EC 2.7.2.3), no gene assigned.
- H+ + NADPH + 3-Phospho-D-glyceroyl phosphate => NADP+ + Phosphate + Glyceraldehyde 3-phosphate in the cytosol. glyceraldehyde-3-phosphate dehydrogenase (NAD(P)+) (phosphorylating) (EC 1.2.1.13, 1.2.1.59), no gene assigned.
- Dihydroxyacetone phosphate <=> Glyceraldehyde 3-phosphate in the cytosol. triose-phosphate isomerase (EC 5.3.1.1), no gene assigned.
- D-Fructose 1,6-bisphosphate <=> Glyceraldehyde 3-phosphate + Dihydroxyacetone phosphate in the cytosol. fructose-bisphosphate aldolase (EC 4.1.2.13), no gene assigned.
- 3-Phospho-D-glyceroyl phosphate <=> H+ + 2,3-Disphospho-D-glycerate in the cytosol. Diphosphoglyceromutase (EC 5.4.2.4), no gene assigned.
- ATP + D-Glucose => ADP + D-Glucose 6-phosphate + H+ in the cytosol. hexokinase (D-glucose_ATP) (EC 2.7.1.1, 2.7.1.2), no gene assigned.
- D-Glucose 6-phosphate <=> D-Fructose 6-phosphate in the cytosol. Glucose-6-phosphate isomerase (EC 5.3.1.9), no gene assigned.
- ATP + D-Fructose 6-phosphate => ADP + H+ + D-Fructose 1,6-bisphosphate in the cytosol. Phosphofructokinase (EC 2.7.1.11), no gene assigned.
- H2O + D-Fructose 1,6-bisphosphate => Phosphate + D-Fructose 6-phosphate in the cytosol. fructose-bisphosphatase (EC 3.1.3.11), no gene assigned.
- NADP+ + Ethanol <=> H+ + NADPH + Acetaldehyde in the cytosol. alcohol dehydrogenase (ethanol, NADP) (EC 1.1.1.1, 1.1.1.184, 1.1.1.2), no gene assigned.
- Phosphate + Glycogen => D-Glucose 1-phosphate in the cytosol. glycogen phosphorylase, no gene assigned.
- ATP + H+ + D-Glucose 1-phosphate => Diphosphate + ADPglucose in the cytosol. glucose-1-phosphate adenylyltransferase (EC 2.7.7.27), no gene assigned.
- ADPglucose => ADP + H+ + Glycogen in the cytosol. glycogen synthase (ADPGlc) (EC 2.4.1.21), no gene assigned.
- Glycogen => branching glycogen in the cytosol. 1,4-alpha-glucan branching enzyme (glycogen -> bglycogen) (EC 2.4.1.18), no gene assigned.
- Phosphate + branching glycogen => D-Glucose 1-phosphate in the cytosol. glycogen phosphorylase (EC 2.4.1.1), no gene assigned.

Subsystem: Glycolysis / Gluconeogenesis